Pseudomonas fluorescens PfO-1 (ModelSEED/ProjectNotebooks): Lysine degradation
Organism: Pseudomonas fluorescens
11 reactions and 14 genes.
The model file names no subsystems; reactions are grouped by the subsystem or pathway that their identifiers have in BiGG, VMH, KEGG or MetaCyc, so a group may be only a fragment of its pathway.

1. 6-Amino-2-oxohexanoate cyclation (rxn02916)
   2-Oxo-6-aminocaproate -> delta1-Piperideine-2-carboxylate + H2O + H+  (cytosol)
   Genes: none (spontaneous)

2. L-Pipecolate:NADP+ 2-oxidoreductase (rxn01579), EC 1.5.1.1, 1.5.1.21
   NADP + L-Pipecolate <-> NADPH + delta1-Piperideine-2-carboxylate + H+  (cytosol)
   Genes: peg_2860

3. L-Pipecolate:NAD+ 2-oxidoreductase (rxn01578), EC 1.5.1.1, 1.5.1.21
   NAD + L-Pipecolate <-> NADH + delta1-Piperideine-2-carboxylate + H+  (cytosol)
   Genes: peg_2860

4. L-Lysine:oxygen 2-oxidoreductase (decarboxylating) (rxn00312), EC 1.13.12.2
   L-Lysine + O2 -> 5-Aminopentanamide + H2O + CO2  (cytosol)
   Genes: peg_4277

5. 5-Aminopentanamide amidohydrolase (rxn01630), EC 3.5.1.30
   5-Aminopentanamide + H2O -> NH3 + 5-Aminopentanoate  (cytosol)
   Genes: peg_4278

6. 5-Aminopentanoate:2-oxoglutarate aminotransferase (rxn01631), EC 2.6.1.48
   2-Oxoglutarate + 5-Aminopentanoate <-> L-Glutamate + 5-Oxopentanoate  (cytosol)
   Genes: peg_382

7. glutarate-semialdehyde:NAD+ oxidoreductase (rxn01729), EC 1.2.1.20
   NAD + H2O + 5-Oxopentanoate <-> Glutarate + NADH + 2 H+  (cytosol)
   Genes: peg_381

8. L-Lysine carboxy-lyase (rxn00322), EC 4.1.1.18
   L-Lysine + H+ -> Cadaverine + CO2  (cytosol)
   Genes: peg_2347 or peg_858

9. Butanoyl-CoA:(acceptor) 2,3-oxidoreductase (rxn00868), EC 1.3.1.44, 1.3.8.1
   Crotonyl-CoA + NADH + H+ -> NAD + Butyryl-CoA  (cytosol)
   Genes: peg_2012 or peg_2610 or peg_4343 or peg_4442 or peg_2612

10. L-Pipecolate:oxygen 1,6-oxidoreductase (rxn01580), EC 1.5.3.7
   O2 + L-Pipecolate -> H2O2 + delta1-Piperideine-6-L-carboxylate  (cytosol)
   Genes: peg_233

11. L-Pipecolate:(acceptor) 1,6-oxidoreductase (rxn01581), EC 1.5.99.3
   FAD + L-Pipecolate <-> FADH2 + delta1-Piperideine-6-L-carboxylate  (cytosol)
   Genes: peg_232

Genes: peg_4277, peg_4278, peg_382, peg_2347, peg_858, peg_381, peg_2012, peg_2610, peg_4343, peg_4442, peg_2612, peg_233, peg_232, peg_2860